# Nucleotide excision repair - Bifidobacterium breve 689b
KEGG pathway bbrv03420
Organism: Bifidobacterium breve 689b (Prokaryotes > Bacteria > Actinomycetota > Bifidobacterium)
Projected from a reference pathway through KEGG orthologs, so not all of it need apply to this organism.
Class: Genetic Information Processing > Replication and repair

Nucleotide excision repair (NER) is a mechanism to recognize and repair bulky DNA damage caused by compounds, environmental carcinogens, and exposure to UV-light. In humans hereditary defects in the NER pathway are linked to at least three diseases: xeroderma pigmentosum (XP), Cockayne syndrome (CS), and trichothiodystrophy (TTD). The repair of damaged DNA involves at least 30 polypeptides within two different sub-pathways of NER known as transcription-coupled repair (TCR-NER) and global genome repair (GGR-NER). TCR refers to the expedited repair of lesions located in the actively transcribed strand of genes by RNA polymerase II (RNAP II). In GGR-NER the first step of damage recognition involves XPC-hHR23B complex together with XPE complex (in prokaryotes, uvrAB complex). The following steps of GGR-NER and TCR-NER are similar.

Genes
B689b_0740: Transcription-repair coupling factor [K03723; EC 5.6.2.4]
B689b_0625: Excinuclease ABC subunit
B689b_1004: Excinuclease ABC subunit
B689b_0772: Excinuclease ABC subunit B, involved in nucleotide excision repair [K03702]
B689b_1005: Excinuclease ABC subunit [K03703]
